# Benzoate degradation - Streptomyces sp. S6
KEGG pathway stry00362
Organism: Streptomyces sp. S6 (Prokaryotes > Bacteria > Actinomycetota > Streptomyces)
Projected from a reference pathway through KEGG orthologs, so not all of it need apply to this organism.
Class: Metabolism > Xenobiotics biodegradation and metabolism

## Reactions
Cyclohexane-1-carboxylate => trans-4-Hydroxycyclohexanecarboxylate. Cyclohexane-1-carboxylate + 2 Reduced ferredoxin + Oxygen + 2 H+ <=> trans-4-Hydroxycyclohexanecarboxylate + 2 Oxidized ferredoxin + H2O (R13327, EC 1.14.15.40). Catalysed by 3-phenylpropionate/trans-cinnamate dioxygenase ferredoxin reductase component: EQG64_07320.
2-Hydroxy-2,4-pentadienoate => 4-Hydroxy-2-oxopentanoate. 2-Hydroxy-2,4-pentadienoate + H2O <=> 4-Hydroxy-2-oxopentanoate (R02601, EC 4.2.1.80). Catalysed by 2-keto-4-pentenoate hydratase: EQG64_09020.
4-Hydroxy-2-oxopentanoate => Acetaldehyde + Pyruvate. Acetaldehyde + Pyruvate <=> 4-Hydroxy-2-oxopentanoate (R00750, EC 4.1.3.39). Catalysed by 4-hydroxy 2-oxovalerate aldolase: dmpG (EQG64_01405).
2-Hydroxymuconate semialdehyde => 2-Hydroxymuconate. 2-Hydroxymuconate semialdehyde + NAD+ + H2O <=> 2-Hydroxymuconate + NADH + H+ (R02762, EC 1.2.1.85). Catalysed by aminomuconate-semialdehyde/2-hydroxymuconate-6-semialdehyde dehydrogenase: EQG64_09015.
2-Hydroxymuconate <=> gamma-Oxalocrotonate (R03966, EC 5.3.2.6). Catalysed by 4-oxalocrotonate tautomerase: EQG64_09030.
gamma-Oxalocrotonate => 2-Hydroxy-2,4-pentadienoate. gamma-Oxalocrotonate <=> 2-Hydroxy-2,4-pentadienoate + CO2 (R02602, EC 4.1.1.77). Catalysed by 2-oxo-3-hexenedioate decarboxylase: EQG64_09025.
3-Oxoadipyl-CoA => Succinyl-CoA + Acetyl-CoA. Succinyl-CoA + Acetyl-CoA <=> CoA + 3-Oxoadipyl-CoA (R00829, EC 2.3.1.16). Catalysed by acetyl-CoA acyltransferase: EQG64_06820, EQG64_08550.
3-Hydroxypimeloyl-CoA => 3-Oxopimeloyl-CoA. 3-Hydroxypimeloyl-CoA + NAD+ <=> 3-Oxopimeloyl-CoA + NADH + H+ (R05305, EC 1.1.1.35). Catalysed by 3-hydroxyacyl-CoA dehydrogenase / enoyl-CoA hydratase / 3-hydroxybutyryl-CoA epimerase: EQG64_31215.
3-Oxopimeloyl-CoA => Glutaryl-CoA. 3-Oxopimeloyl-CoA + CoA <=> Glutaryl-CoA + Acetyl-CoA (R05586, EC 2.3.1.16). Catalysed by acetyl-CoA acyltransferase: EQG64_06820, EQG64_08550.
Glutaryl-CoA => Crotonoyl-CoA. Glutaryl-CoA + Electron-transferring flavoprotein <=> Crotonoyl-CoA + Reduced electron-transferring flavoprotein + CO2 (R02488, EC 1.3.8.6). Catalysed by glutaryl-CoA dehydrogenase: EQG64_05440.
Crotonoyl-CoA => (S)-3-Hydroxybutanoyl-CoA. (S)-3-Hydroxybutanoyl-CoA <=> Crotonoyl-CoA + H2O (R03026, EC 4.2.1.17). Catalysed by enoyl-CoA hydratase: EQG64_25405, EQG64_29995; 3-hydroxyacyl-CoA dehydrogenase / enoyl-CoA hydratase / 3-hydroxybutyryl-CoA epimerase: EQG64_31215.
(S)-3-Hydroxybutanoyl-CoA => Acetoacetyl-CoA. (S)-3-Hydroxybutanoyl-CoA + NADP+ <=> Acetoacetyl-CoA + NADPH + H+ (R01976, EC 1.1.1.157). Catalysed by 3-hydroxybutyryl-CoA dehydrogenase: EQG64_01110, EQG64_04535, EQG64_25045.
Acetoacetyl-CoA => Acetyl-CoA. 2 Acetyl-CoA <=> CoA + Acetoacetyl-CoA (R00238, EC 2.3.1.16, 2.3.1.9). Catalysed by acetyl-CoA C-acetyltransferase: EQG64_06820, EQG64_08550, EQG64_00735, EQG64_12550, EQG64_14040, EQG64_25120, EQG64_31210.
